Tyrosine, Tryptophan, and Phenylalanine Metabolism in Escherichia coli (genome 562.15196)
Subsystem of BiGGr 562_15196, a genome-scale metabolic model of Escherichia coli (genome 562.15196). It holds 24 reactions and 24 genes.
The model file names no subsystems; reactions are grouped by the subsystem or pathway that their identifiers have in BiGG, VMH, KEGG or MetaCyc, so a group may be only a fragment of its pathway.

1. 3-deoxy-D-arabino-heptulosonate 7-phosphate synthetase (DDPA), EC 2.5.1.54
   D-erythrose 4-phosphate(2-) + H2O + phosphonatoenolpyruvate => 7-phospho-2-dehydro-3-deoxy-D-arabino-heptonate + phosphate  (cytosol)
   Genes: AOILFCCJ_02726 or AOILFCCJ_04637 or AOILFCCJ_03656
   Rhea 14717

2. 3-dehydroquinate synthase (DHQS), EC 4.2.3.4
   7-phospho-2-dehydro-3-deoxy-D-arabino-heptonate => 3-dehydroquinate + phosphate  (cytosol)
   Genes: AOILFCCJ_01862
   Rhea 21968

3. 3-dehydroquinate dehydratase, irreversible (DHQTi), EC 4.2.1.10
   3-dehydroquinate => 3-dehydroshikimate + H2O  (cytosol)
   Genes: AOILFCCJ_03668
   Rhea 21096

4. shikimate dehydrogenase (SHK3Dr), EC 1.1.1.25, 1.1.1.282
   3-dehydroshikimate + hydron + NADPH(4-) <=> NADP(3-) + shikimate  (cytosol)
   Genes: AOILFCCJ_01970 or AOILFCCJ_03669
   Rhea 17737

5. Quinate dehydrogenase (NADP) (QUINDHyi)
   NADP(3-) + (-)-quinic acid => 3-dehydroquinate + 2 hydron + NADPH(4-)  (cytosol)
   Genes: AOILFCCJ_03669
   Rhea 18425

6. indole-3-glycerol-phosphate synthase (IGPS), EC 4.1.1.48
   1-(2-carboxylatophenylamino)-1-deoxy-D-ribulose 5-phosphate(3-) + hydron => (1S,2R)-1-C-(indol-3-yl)glycerol 3-phosphate(2-) + CO2 + H2O  (cytosol)
   Genes: AOILFCCJ_04076
   Rhea 23476

7. tryptophan synthase (indoleglycerol phosphate) (TRPS3), EC 4.1.2.8, 4.2.1.20
   (1S,2R)-1-C-(indol-3-yl)glycerol 3-phosphate(2-) => glyceraldehyde 3-phosphate(2-) + 3H-indole  (cytosol)
   Genes: AOILFCCJ_04078 and AOILFCCJ_04077

8. Tryptophanase (L-tryptophan) (TRPAS2), EC 4.1.99.1
   H2O + L-tryptophan zwitterion <=> 3H-indole + ammonium + pyruvate  (cytosol)
   Genes: AOILFCCJ_01466

9. tryptophan synthase (indole) (TRPS2), EC 4.2.1.122, 4.2.1.20
   3H-indole + L-serine => H2O + L-tryptophan zwitterion  (cytosol)
   Genes: AOILFCCJ_04078 and AOILFCCJ_04077

10. tryptophan synthase (indoleglycerol phosphate) (TRPS1), EC 4.2.1.20
   (1S,2R)-1-C-(indol-3-yl)glycerol 3-phosphate(2-) + L-serine => glyceraldehyde 3-phosphate(2-) + H2O + L-tryptophan zwitterion  (cytosol)
   Genes: AOILFCCJ_04078 and AOILFCCJ_04077

11. prephenate dehydratase (PPNDH), EC 4.2.1.51, 4.2.1.91
   hydron + prephenate(2-) => CO2 + H2O + keto-phenylpyruvate  (cytosol)
   Genes: AOILFCCJ_02728

12. phenylalanine transaminase (PHETA1), EC 2.6.1.1, 2.6.1.5, 2.6.1.57
   2-oxoglutarate(2-) + L-phenylalanine zwitterion <=> L-glutamate(1-) + keto-phenylpyruvate  (cytosol)
   Genes: AOILFCCJ_01097 or AOILFCCJ_04399 or AOILFCCJ_01402
   Rhea 25152

13. tyrosine transaminase (TYRTA), EC 2.6.1.1, 2.6.1.5, 2.6.1.57
   2-oxoglutarate(2-) + L-tyrosine <=> 3-(4-hydroxyphenyl)pyruvate + L-glutamate(1-)  (cytosol)
   Genes: AOILFCCJ_01097 or AOILFCCJ_04399 or AOILFCCJ_01402
   Rhea 15093

14. shikimate kinase (SHKK), EC 2.7.1.71
   ATP(4-) + shikimate => ADP(3-) + hydron + 3-phosphonatoshikimate(3-)  (cytosol)
   Genes: AOILFCCJ_01861 or AOILFCCJ_00385
   Rhea 13121

15. 3-phosphoshikimate 1-carboxyvinyltransferase (PSCVT), EC 2.5.1.19
   phosphonatoenolpyruvate + 3-phosphonatoshikimate(3-) <=> 5-O-(1-carboxylatovinyl)-3-phosphonatoshikimate + phosphate  (cytosol)
   Genes: AOILFCCJ_04419
   Rhea 21256

16. chorismate synthase (CHORS), EC 4.2.3.5
   5-O-(1-carboxylatovinyl)-3-phosphonatoshikimate => chorismate(2-) + phosphate  (cytosol)
   Genes: AOILFCCJ_02982
   Rhea 21020

17. anthranilate synthase (ANS), EC 4.1.3.27
   chorismate(2-) + L-glutamine => anthranilate + L-glutamate(1-) + hydron + pyruvate  (cytosol)
   Genes: AOILFCCJ_04075 and AOILFCCJ_04074
   Rhea 21732

18. anthranilate phosphoribosyltransferase (ANPRT), EC 2.4.2.18
   anthranilate + 5-O-phosphonato-alpha-D-ribofuranosyl diphosphate(5-) => diphosphate(3-) + N-(5-phosphonato-beta-D-ribosyl)anthranilate  (cytosol)
   Genes: AOILFCCJ_04075
   Rhea 11768

19. phosphoribosylanthranilate isomerase (irreversible) (PRAIi), EC 5.3.1.24
   N-(5-phosphonato-beta-D-ribosyl)anthranilate => 1-(2-carboxylatophenylamino)-1-deoxy-D-ribulose 5-phosphate(3-)  (cytosol)
   Genes: AOILFCCJ_04076
   Rhea 21540

20. acetyl-CoA:anthranilate acetyltransferase (ACANTHAT)
   acetyl-CoA(4-) + anthranilate => N-acetylanthranilate + coenzyme A(4-)  (cytosol)
   Genes: AOILFCCJ_03905
   Rhea 28550

21. chorismate mutase (CHORM), EC 5.4.99.5
   chorismate(2-) => prephenate(2-)  (cytosol)
   Genes: AOILFCCJ_02728 or AOILFCCJ_02727

22. prephenate dehydrogenase (PPND), EC 1.3.1.12
   NAD(1-) + prephenate(2-) => 3-(4-hydroxyphenyl)pyruvate + CO2 + NADH(2-)  (cytosol)
   Genes: AOILFCCJ_02727

23. phospho-L-tyrosine phosphatase (periplasmic) (TYRPpp)
   H2O + O(4)-phosphonatotyrosine(2-) => phosphate + L-tyrosine  (periplasm)
   Genes: AOILFCCJ_01095

24. Quinate dehydrogenase (QUINDH), EC 1.1.1.24, 1.1.1.282
   NAD(1-) + (-)-quinic acid => 3-dehydroquinate + 2 hydron + NADH(2-)  (cytosol)
   Genes: AOILFCCJ_03669
   Rhea 22364